Glycerophospholipid metabolism in Achromobacter xylosoxidans (part 2 of 2)
Subsystem of Achromobacter xylosoxidans GCA_900475575.1 (cristalzucsd/Achromobacter_xylosoxidans), a genome-scale metabolic model of Achromobacter xylosoxidans. It holds 159 reactions and 31 genes.
The model file names no subsystems; reactions are grouped by the subsystem or pathway that their identifiers have in BiGG, VMH, KEGG or MetaCyc, so a group may be only a fragment of its pathway.

- H2O + 1-tetradec-7-enoyl-sn-glycerol 3-phosphate => H+ + Tetradecenoate (n-C14:1) + Glycerol 3-phosphate in the periplasm. Lysophospholipase L1 (2-acylglycerophosphotidate, n-C14:1) (periplasm) (EC 3.1.1.5), encoded by G_SQG70054__46__1.
- 1-octadecanoyl-sn-glycerol 3-phosphate + H2O => H+ + Octadecanoate (n-C18:0) + Glycerol 3-phosphate in the periplasm. Lysophospholipase L1 (2-acylglycerophosphotidate, n-C18:0) (periplasm) (EC 3.1.1.5), encoded by G_SQG70054__46__1.
- H2O + Phosphatidylglycerophosphate (didodecanoyl, n-C12:0) => Phosphatidylglycerol (didodecanoyl, n-C12:0) + Phosphate in the periplasm. Phosphatidylglycerol phosphate phosphatase (periplasm, n-C14:0) (EC 3.1.3.27), encoded by G_SQG77407__46__1.
- H2O + Phosphatidylglycerophosphate (dioctadec-11-enoyl, n-C18:1) => Phosphatidylglycerol (dioctadec-11-enoyl, n-C18:1) + Phosphate in the periplasm. Phosphatidylglycerol phosphate phosphatase (periplasm, n-C18:1) (EC 3.1.3.27), encoded by G_SQG77407__46__1.
- 2-Acyl-sn-glycero-3-phosphoethanolamine (n-C16:0) + H2O => H+ + Sn-Glycero-3-phosphoethanolamine + Hexadecanoate (n-C16:0) in the cytoplasm. Lysophospholipase L2 (2-acylglycerophosphoethanolamine, n-C16:0) (EC 3.1.1.5), encoded by G_SQG70054__46__1.
- ATP + 2-Acyl-sn-glycero-3-phosphoethanolamine (n-C16:0) + Hexadecanoate (n-C16:0) => Diphosphate + Phosphatidylethanolamine (dihexadecanoyl, n-C16:0) + AMP in the cytoplasm. 2-acyl-glycerophospho-ethanolamine acyltransferase (n-C16:0) (EC 2.3.1.40), encoded by G_SQG70412__46__1 or G_SQG76484__46__1 or G_SQG76757__46__1 or G_SQG74748__46__1 or G_SQG76981__46__1 or G_SQG70180__46__1.
- ATP + 2-Acyl-sn-glycero-3-phosphoglycerol (n-C16:0) + Hexadecanoate (n-C16:0) => Diphosphate + Phosphatidylglycerol (dihexadecanoyl, n-C16:0) + AMP in the cytoplasm. 2-acyl-glycerophospho-glycerol acyltransferase (n-C16:0), encoded by G_SQG70180__46__1.
- H2O + Phosphatidylglycerophosphate (dihexadec-9-enoyl, n-C16:1) => Phosphatidylglycerol (dihexadec-9-enoyl, n-C16:1) + Phosphate in the periplasm. Phosphatidylglycerol phosphate phosphatase (periplasm, n-C16:1) (EC 3.1.3.27), encoded by G_SQG77407__46__1.
- 1-dodecanoyl-sn-glycerol 3-phosphate + H2O => H+ + Dodecanoate (n-C12:0) + Glycerol 3-phosphate in the periplasm. Lysophospholipase L1 (2-acylglycerophosphotidate, n-C12:0) (periplasm) (EC 3.1.1.5), encoded by G_SQG70054__46__1.
- H2O + 1-tetradecanoyl-sn-glycerol 3-phosphate => H+ + Tetradecanoate (n-C14:0) + Glycerol 3-phosphate in the periplasm. Lysophospholipase L1 (2-acylglycerophosphotidate, n-C14:0) (periplasm) (EC 3.1.1.5), encoded by G_SQG70054__46__1.
- 2-dodecanoyl-sn-glycerol 3-phosphate + H2O => 2 H+ + Glycerol 3-phosphate + Dodecanoate (n-C12:0) in the cytoplasm. Lysophospholipase L2 (2-acylglycerophosphotidate, n-C12:0) (EC 3.1.1.5), encoded by G_SQG70054__46__1.
- 2-Acyl-sn-glycero-3-phosphoethanolamine (n-C12:0) + ATP + Dodecanoate (n-C12:0) => Phosphatidylethanolamine (didodecanoyl, n-C12:0) + Diphosphate + AMP in the cytoplasm. 2-acyl-glycerophospho-ethanolamine acyltransferase (n-C12:0), encoded by G_SQG70412__46__1 or G_SQG76484__46__1 or G_SQG76757__46__1 or G_SQG74748__46__1 or G_SQG76981__46__1 or G_SQG70180__46__1.
- 2-Acyl-sn-glycero-3-phosphoglycerol (n-C12:0) + ATP + Dodecanoate (n-C12:0) => Phosphatidylglycerol (didodecanoyl, n-C12:0) + Diphosphate + AMP in the cytoplasm. 2-acyl-glycerophospho-glycerol acyltransferase (n-C12:0), encoded by G_SQG70412__46__1 or G_SQG76484__46__1 or G_SQG76757__46__1 or G_SQG74748__46__1 or G_SQG76981__46__1 or G_SQG70180__46__1.
- H2O + 1-hexadec-9-enoyl-sn-glycerol 3-phosphate => H+ + Glycerol 3-phosphate + Hexadecenoate (n-C16:1) in the periplasm. Lysophospholipase L1 (2-acylglycerophosphotidate, n-C16:1) (periplasm), encoded by G_SQG70054__46__1.
- H2O + 1-hexadecanoyl-sn-glycerol 3-phosphate => Hexadecanoate (n-C16:0) + H+ + Glycerol 3-phosphate in the periplasm. Lysophospholipase L1 (2-acylglycerophosphotidate, n-C16:0) (periplasm) (EC 3.1.1.5), encoded by G_SQG70054__46__1.
- 2-tetradecanoyl-sn-glycerol 3-phosphate + H2O => 2 H+ + Glycerol 3-phosphate + Tetradecanoate (n-C14:0) in the cytoplasm. Lysophospholipase L2 (2-acylglycerophosphotidate, n-C14:0) (EC 3.1.1.5), encoded by G_SQG70054__46__1.
- 2-Acyl-sn-glycero-3-phosphoethanolamine (n-C14:0) + ATP + Tetradecanoate (n-C14:0) => Diphosphate + Phosphatidylethanolamine (ditetradecanoyl, n-C14:0) + AMP in the cytoplasm. 2-acyl-glycerophospho-ethanolamine acyltransferase (n-C14:0), encoded by G_SQG70412__46__1 or G_SQG76484__46__1 or G_SQG76757__46__1 or G_SQG74748__46__1 or G_SQG76981__46__1 or G_SQG70180__46__1.
- ATP + Tetradecanoate (n-C14:0) + 2-Acyl-sn-glycero-3-phosphoglycerol (n-C14:0) => Diphosphate + AMP + Phosphatidylglycerol (ditetradecanoyl, n-C14:0) in the cytoplasm. 2-acyl-glycerophospho-glycerol acyltransferase (n-C14:0), encoded by G_SQG70412__46__1 or G_SQG76484__46__1 or G_SQG76757__46__1 or G_SQG74748__46__1 or G_SQG76981__46__1 or G_SQG70180__46__1.
- 2-hexadecanoyl-sn-glycerol 3-phosphate + H2O => 2 H+ + Glycerol 3-phosphate + Hexadecanoate (n-C16:0) in the cytoplasm. Lysophospholipase L2 (2-acylglycerophosphotidate, n-C16:0) (EC 3.1.1.5), encoded by G_SQG70054__46__1.
- H2O + 2-hexadec-9-enoyl-sn-glycerol 3-phosphate => 2 H+ + Hexadecenoate (n-C16:1) + Glycerol 3-phosphate in the cytoplasm. Lysophospholipase L2 (2-acylglycerophosphotidate, n-C16:1), encoded by G_SQG70054__46__1.
- Hexadecenoate (n-C16:1) + ATP + 2-Acyl-sn-glycero-3-phosphoethanolamine (n-C16:1) => Diphosphate + Phosphatidylethanolamine (dihexadec-9enoyl, n-C16:1) + AMP in the cytoplasm. 2-acyl-glycerophospho-ethanolamine acyltransferase (n-C16:1), encoded by G_SQG70180__46__1.
- Hexadecenoate (n-C16:1) + ATP + 2-Acyl-sn-glycero-3-phosphoglycerol (n-C16:1) => Phosphatidylglycerol (dihexadec-9-enoyl, n-C16:1) + Diphosphate + AMP in the cytoplasm. 2-acyl-glycerophospho-glycerol acyltransferase (n-C16:1), encoded by G_SQG70412__46__1 or G_SQG76484__46__1 or G_SQG76757__46__1 or G_SQG74748__46__1 or G_SQG76981__46__1 or G_SQG70180__46__1.
- 2-octadecanoyl-sn-glycerol 3-phosphate + H2O => 2 H+ + Glycerol 3-phosphate + Octadecanoate (n-C18:0) in the cytoplasm. Lysophospholipase L2 (2-acylglycerophosphotidate, n-C18:0) (EC 3.1.1.5), encoded by G_SQG70054__46__1.
- ATP + 1,2-Diacyl-sn-glycerol (didodecanoyl, n-C12:0) => H+ + ADP + 1,2-didodecanoyl-sn-glycerol 3-phosphate in the cytoplasm. Diacylglycerol kinase (n-C12:0), encoded by G_SQG70930__46__1.
- H2O + 1,2-dioctadecanoyl-sn-glycerol 3-phosphate => Octadecanoate (n-C18:0) + 2-octadecanoyl-sn-glycerol 3-phosphate in the periplasm. Phospholipase A1 (phosphatidate, n-C18:0) (periplasm) (EC 3.1.1.32), encoded by G_SQG76701__46__1.
- H2O + 1,2-dihexadecanoyl-sn-glycerol 3-phosphate => Hexadecanoate (n-C16:0) + 2-hexadecanoyl-sn-glycerol 3-phosphate in the periplasm. Phospholipase A1 (phosphatidate, n-C16:0) (periplasm) (EC 3.1.1.32), encoded by G_SQG76701__46__1.
- H2O + 1,2-ditetradec-7-enoyl-sn-glycerol 3-phosphate => 2-tetradec-7-enoyl-sn-glycerol 3-phosphate + Tetradecenoate (n-C14:1) in the periplasm. Phospholipase A1 (phosphatidate, n-C14:1) (periplasm) (EC 3.1.1.32), encoded by G_SQG76701__46__1.
- H2O + 1,2-ditetradecanoyl-sn-glycerol 3-phosphate => 2-tetradecanoyl-sn-glycerol 3-phosphate + Tetradecanoate (n-C14:0) in the periplasm. Phospholipase A1 (phosphatidate, n-C14:0) (periplasm) (EC 3.1.1.32), encoded by G_SQG76701__46__1.
- H2O + 1,2-didodecanoyl-sn-glycerol 3-phosphate => Dodecanoate (n-C12:0) + 2-dodecanoyl-sn-glycerol 3-phosphate in the periplasm. Phospholipase A1 (phosphatidate, n-C12:0) (periplasm) (EC 3.1.1.32), encoded by G_SQG76701__46__1.
- H2O + Phosphatidylethanolamine (didodecanoyl, n-C12:0) => H+ + 1-Acyl-sn-glycero-3-phosphoethanolamine (n-C12:0) + Dodecanoate (n-C12:0) in the periplasm. Phospholipase A2 (phosphatidylethanolamine, n-C12:0) (periplasm), encoded by G_SQG76701__46__1.
- H2O + 1-Acyl-sn-glycero-3-phosphoethanolamine (n-C12:0) => H+ + Sn-Glycero-3-phosphoethanolamine + Dodecanoate (n-C12:0) in the periplasm. Lysophospholipase L1 (2-acylglycerophosphoethanolamine, n-C12:0) (periplasm), encoded by G_SQG72190__46__1.
- H2O + Sn-Glycero-3-phosphoethanolamine => H+ + Glycerol 3-phosphate + Ethanolamine in the periplasm. Glycerophosphodiester phosphodiesterase (Glycerophosphoethanolamine) (EC 3.1.4.46, 3.1.4.2), encoded by G_SQG72187__46__1.
- H2O + Phosphatidylethanolamine (dioctadecanoyl, n-C18:0) => H+ + Octadecanoate (n-C18:0) + 2-Acyl-sn-glycero-3-phosphoethanolamine (n-C18:0) in the periplasm. Phospholipase A1 (phosphatidylethanolamine, n-C18:0) (periplasm) (EC 3.1.1.32), encoded by G_SQG76701__46__1.
- H2O + Phosphatidylethanolamine (dihexadecanoyl, n-C16:0) => Hexadecanoate (n-C16:0) + H+ + 2-Acyl-sn-glycero-3-phosphoethanolamine (n-C16:0) in the periplasm. Phospholipase A1 (phosphatidylethanolamine, n-C16:0) (periplasm) (EC 3.1.1.32), encoded by G_SQG76701__46__1.
- Phosphatidylethanolamine (ditetradecanoyl, n-C14:0) + H2O => 2-Acyl-sn-glycero-3-phosphoethanolamine (n-C14:0) + H+ + Tetradecanoate (n-C14:0) in the periplasm. Phospholipase A1 (phosphatidylethanolamine, n-C14:0) (periplasm), encoded by G_SQG76701__46__1.
- Applipoprotein + Phosphatidylethanolamine (dihexadecanoyl, n-C16:0) => Lipoprotein + 2-Acyl-sn-glycero-3-phosphoethanolamine (n-C16:0) in the periplasm. Apolipoprotein N-acyltransferase (phosphatidylethanolamine, periplasm), encoded by G_SQG77092__46__1.
- H2O + 1-Acyl-sn-glycero-3-phosphoglycerol (n-C18:0) => H+ + Octadecanoate (n-C18:0) + Glycerophosphoglycerol in the periplasm. Lysophospholipase L1 (2-acylglycerophosphoglycerol, n-C18:0) (periplasm), encoded by G_SQG72190__46__1.
- H2O + 1-Acyl-sn-glycero-3-phosphoglycerol (n-C18:1) => Octadecenoate (n-C18:1) + H+ + Glycerophosphoglycerol in the periplasm. Lysophospholipase L1 (2-acylglycerophosphoglycerol, n-C18:1) (periplasm), encoded by G_SQG72190__46__1.
- H2O + 1-Acyl-sn-glycero-3-phosphoethanolamine (n-C14:1) => H+ + Sn-Glycero-3-phosphoethanolamine + Tetradecenoate (n-C14:1) in the periplasm. Lysophospholipase L1 (2-acylglycerophosphoethanolamine, n-C14:1) (periplasm), encoded by G_SQG72190__46__1.
- H2O + 1-Acyl-sn-glycero-3-phosphoethanolamine (n-C16:0) => Hexadecanoate (n-C16:0) + H+ + Sn-Glycero-3-phosphoethanolamine in the periplasm. Lysophospholipase L1 (2-acylglycerophosphoethanolamine, n-C16:0) (periplasm), encoded by G_SQG72190__46__1.
- H2O + 1-Acyl-sn-glycero-3-phosphoethanolamine (n-C18:0) => H+ + Sn-Glycero-3-phosphoethanolamine + Octadecanoate (n-C18:0) in the periplasm. Lysophospholipase L1 (2-acylglycerophosphoethanolamine, n-C18:0) (periplasm), encoded by G_SQG72190__46__1.
- H2O + 1-Acyl-sn-glycero-3-phosphoethanolamine (n-C18:1) => Octadecenoate (n-C18:1) + H+ + Sn-Glycero-3-phosphoethanolamine in the periplasm. Lysophospholipase L1 (2-acylglycerophosphoethanolamine, n-C18:1) (periplasm), encoded by G_SQG72190__46__1.
- H2O + 1-Acyl-sn-glycero-3-phosphoglycerol (n-C16:0) => Hexadecanoate (n-C16:0) + H+ + Glycerophosphoglycerol in the periplasm. Lysophospholipase L1 (2-acylglycerophosphoglycerol, n-C16:0) (periplasm), encoded by G_SQG72190__46__1.
- H2O + 1-Acyl-sn-glycero-3-phosphoglycerol (n-C16:1) => H+ + Glycerophosphoglycerol + Hexadecenoate (n-C16:1) in the periplasm. Lysophospholipase L1 (2-acylglycerophosphoglycerol, n-C16:1) (periplasm), encoded by G_SQG72190__46__1.
- H2O + 1-Acyl-sn-glycero-3-phosphoglycerol (n-C12:0) => H+ + Glycerophosphoglycerol + Dodecanoate (n-C12:0) in the periplasm. Lysophospholipase L1 (2-acylglycerophosphoglycerol, n-C12:0) (periplasm), encoded by G_SQG72190__46__1.
- H2O + 1-Acyl-sn-glycero-3-phosphoethanolamine (n-C14:0) => H+ + Sn-Glycero-3-phosphoethanolamine + Tetradecanoate (n-C14:0) in the periplasm. Lysophospholipase L1 (2-acylglycerophosphoethanolamine, n-C14:0) (periplasm), encoded by G_SQG72190__46__1.
- H2O + 1-Acyl-sn-glycero-3-phosphoethanolamine (n-C16:1) => H+ + Sn-Glycero-3-phosphoethanolamine + Hexadecenoate (n-C16:1) in the periplasm. Lysophospholipase L1 (2-acylglycerophosphoethanolamine, n-C16:1) (periplasm), encoded by G_SQG72190__46__1.
- H2O + 1-Acyl-sn-glycero-3-phosphoglycerol (n-C14:0) => H+ + Tetradecanoate (n-C14:0) + Glycerophosphoglycerol in the periplasm. Lysophospholipase L1 (2-acylglycerophosphoglycerol, n-C14:0) (periplasm), encoded by G_SQG72190__46__1.
- H2O + 1-octadec-11-enoyl-sn-glycerol 3-phosphate => Octadecenoate (n-C18:1) + H+ + Glycerol 3-phosphate in the periplasm. Lysophospholipase L1 (2-acylglycerophosphotidate, n-C18:1) (periplasm), encoded by G_SQG72190__46__1.
- H+ + Phosphatidylserine (ditetradecanoyl, n-C14:0) => Phosphatidylethanolamine (ditetradecanoyl, n-C14:0) + CO2 in the cytoplasm. Phosphatidylserine decarboxylase (n-C14:0), encoded by G_SQG74018__46__1.
- H+ + Phosphate + Myristoyl-ACP (n-C14:0ACP) => Tetradecanoyl-phosphate (n-C14:0) + Acyl carrier protein in the cytoplasm. Acyl-(acyl carrier protein):phosphate acyltransferase (C14:0), encoded by G_SQG71019__46__1 and G_SQG71015__46__1.
- Tetradecanoyl-phosphate (n-C14:0) + H2O => 2 H+ + Phosphate + Tetradecanoate (n-C14:0) in the cytoplasm. Acylphosphatase (C14:0), encoded by G_SQG69616__46__1.
- H+ + Cis-tetradec-7-enoyl-[acyl-carrier protein] (n-C14:1) + Phosphate => Tetradecanoyl-phosphate (n-C14:1) + Acyl carrier protein in the cytoplasm. Acyl-(acyl carrier protein):phosphate acyltransferase (C14:1), encoded by G_SQG71019__46__1 and G_SQG71015__46__1.
- Tetradecanoyl-phosphate (n-C14:1) + H2O => 2 H+ + Phosphate + Tetradecenoate (n-C14:1) in the cytoplasm. Acylphosphatase (C14:1), encoded by G_SQG69616__46__1.
- H+ + Cis-hexadec-9-enoyl-[acyl-carrier protein] (n-C16:1) + Phosphate => Hexadecanoyl-phosphate (n-C16:1) + Acyl carrier protein in the cytoplasm. Acyl-(acyl carrier protein):phosphate acyltransferase (C16:1), encoded by G_SQG71015__46__1.
- Hexadecanoyl-phosphate (n-C16:1) + H2O => 2 H+ + Hexadecenoate (n-C16:1) + Phosphate in the cytoplasm. Acylphosphatase (C16:1), encoded by G_SQG69616__46__1.
- H+ + Phosphate + Octadecanoyl-ACP (n-C18:0ACP) => Octadecanoyl-phosphate (n-C18:0) + Acyl carrier protein in the cytoplasm. Acyl-(acyl carrier protein):phosphate acyltransferase (C18:0), encoded by G_SQG71015__46__1.
- H2O + Octadecanoyl-phosphate (n-C18:0) => 2 H+ + Octadecanoate (n-C18:0) + Phosphate in the cytoplasm. Acylphosphatase (C18:0), encoded by G_SQG69616__46__1.
- H+ + Phosphate + Dodecanoyl-ACP (n-C12:0ACP) => Dodecanoly-phosphate (n-C12:0) + Acyl carrier protein in the cytoplasm. Acyl-(acyl carrier protein):phosphate acyltransferase (C12:0), encoded by G_SQG71015__46__1 and G_SQG71019__46__1.
- Dodecanoly-phosphate (n-C12:0) + H2O => 2 H+ + Phosphate + Dodecanoate (n-C12:0) in the cytoplasm. Acylphosphatase (C12:0), encoded by G_SQG69616__46__1.
- H+ + Phosphate + Palmitoyl-ACP (n-C16:0ACP) => Hexadecanoyl-phosphate (n-C16:0) + Acyl carrier protein in the cytoplasm. Acyl-(acyl carrier protein):phosphate acyltransferase (C16:0), encoded by G_SQG71019__46__1 and G_SQG71015__46__1.
- Hexadecanoyl-phosphate (n-C16:0) + H2O => 2 H+ + Phosphate + Hexadecanoate (n-C16:0) in the cytoplasm. Acylphosphatase (C16:0), encoded by G_SQG69616__46__1.
- H+ + Phosphate + Cis-octadec-11-enoyl-[acyl-carrier protein] (n-C18:1) => Octadecanoyl-phosphate (n-C18:1) + Acyl carrier protein in the cytoplasm. Acyl-(acyl carrier protein):phosphate acyltransferase (C18:1), encoded by G_SQG71019__46__1 and G_SQG71015__46__1.
- H2O + Octadecanoyl-phosphate (n-C18:1) => 2 H+ + Octadecenoate (n-C18:1) + Phosphate in the cytoplasm. Acylphosphatase (C18:1), encoded by G_SQG69616__46__1.
- Octadecenoate (n-C18:1) + ATP + 2-Acyl-sn-glycero-3-phosphoglycerol (n-C18:1) => Diphosphate + Phosphatidylglycerol (dioctadec-11-enoyl, n-C18:1) + AMP in the cytoplasm. 2-acyl-glycerophospho-glycerol acyltransferase (n-C18:1), encoded by G_SQG70180__46__1.
- Octadecenoate (n-C18:1) + ATP + 2-Acyl-sn-glycero-3-phosphoethanolamine (n-C18:1) => Phosphatidylethanolamine (dioctadec-11-enoyl, n-C18:1) + Diphosphate + AMP in the cytoplasm. 2-acyl-glycerophospho-ethanolamine acyltransferase (n-C18:1), encoded by G_SQG70412__46__1 or G_SQG76484__46__1 or G_SQG76757__46__1 or G_SQG74748__46__1 or G_SQG76981__46__1 or G_SQG70180__46__1.
- ATP + 1,2-Diacyl-sn-glycerol (ditetradecanoyl, n-C14:0) => H+ + ADP + 1,2-ditetradecanoyl-sn-glycerol 3-phosphate in the cytoplasm. Diacylglycerol kinase (n-C14:0), encoded by G_SQG77403__46__1.
- ATP + 1,2-Diacyl-sn-glycerol (dihexadecanoyl, n-C16:0) => 1,2-dihexadecanoyl-sn-glycerol 3-phosphate + H+ + ADP in the cytoplasm. Diacylglycerol kinase (n-C16:0) (EC 2.7.1.107), encoded by G_SQG77403__46__1.
- ATP + 1,2-Diacyl-sn-glycerol (ditetradec-7-enoyl, n-C14:1) => H+ + 1,2-ditetradec-7-enoyl-sn-glycerol 3-phosphate + ADP in the cytoplasm. Diacylglycerol kinase (n-C14:1), encoded by G_SQG77403__46__1.
- ATP + 1,2-Diacyl-sn-glycerol (dihexadec-9-enoyl, n-C16:1) => H+ + ADP + 1,2-dihexadec-9-enoyl-sn-glycerol 3-phosphate in the cytoplasm. Diacylglycerol kinase (n-C16:1), encoded by G_SQG77403__46__1.
- ATP + 1,2-Diacyl-sn-glycerol (dioctadecanoyl, n-C18:0) => H+ + ADP + 1,2-dioctadecanoyl-sn-glycerol 3-phosphate in the cytoplasm. Diacylglycerol kinase (n-C18:0), encoded by G_SQG77403__46__1.
- ATP + 1,2-Diacyl-sn-glycerol (dioctadec-11-enoyl, n-C18:1) => H+ + 1,2-dioctadec-11-enoyl-sn-glycerol 3-phosphate + ADP in the cytoplasm. Diacylglycerol kinase (n-C18:1), encoded by G_SQG77403__46__1.
- Glycerophosphoserine + H2O => H+ + Glycerol 3-phosphate + L-Serine in the cytoplasm. Glycerophosphodiester phosphodiesterase (Glycerophosphoserine) (EC 3.1.4.46), encoded by G_SQG72187__46__1.
- Glycerophosphoglycerol + H2O => H+ + Glycerol 3-phosphate + Glycerol in the cytoplasm. Glycerophosphodiester phosphodiesterase (Glycerophosphoglycerol) (EC 3.1.4.46), encoded by G_SQG72187__46__1.
- H2O + Glycerophosphoserine => H+ + L-Serine + Glycerol 3-phosphate in the periplasm. Glycerophosphodiester phosphodiesterase (Glycerophosphoserine) (EC 3.1.4.46), encoded by G_SQG72187__46__1.
- H2O + Sn-Glycero-3-phosphocholine => H+ + Choline + Glycerol 3-phosphate in the periplasm. Glycerophosphodiester phosphodiesterase (Glycerophosphocholine) (EC 3.1.4.46, 3.1.4.2), encoded by G_SQG72187__46__1.
- H2O + Sn-Glycero-3-phospho-1-inositol => H+ + Glycerol 3-phosphate + Myo-Inositol in the cytoplasm. Glycerophosphodiester phosphodiesterase (Glycerophosphoinositol) (EC 3.1.4.44), encoded by G_SQG72187__46__1.
- Sn-Glycero-3-phosphocholine + H2O => H+ + Glycerol 3-phosphate + Choline in the cytoplasm. Glycerophosphodiester phosphodiesterase (Glycerophosphocholine) (EC 3.1.4.46, 3.1.4.2), encoded by G_SQG72187__46__1.
- H+ + Nicotinamide adenine dinucleotide - reduced + Acetol cytosol => Nicotinamide adenine dinucleotide + (R)-Propane-1,2-diol in the cytoplasm. Aldose reductase (acetol), encoded by G_SQG76391__46__1.